1295140.4 (emmamglass/PATHGENN), a genome-scale metabolic model of Haemophilus influenzae CGSHiCZ412602: subsystems with one or two reactions
The model file names no subsystems; reactions are grouped by the subsystem or pathway that their identifiers have in BiGG, VMH, KEGG or MetaCyc, so a group may be only a fragment of its pathway.
Identifiers like thap:FNC98_15825 are KEGG genes, often of other species, which seem to stand in for this genome's matching genes.

superpathway of seleno-compound metabolism
1. O3-Acetyl-L-serine acetate-lyase (adding hydrogen sulfide) (rxn35480_c), EC 2.5.1.47
   Selenide + O-Acetyl-L-serine <=> Selenocysteine + Acetate  (cytosol)
   Genes: thap:FNC98_15825 or pfla:Pflav_073950 or hit:NTHI1269

citrate lyase activation
1. Atp:3'-Dephospho-Coa 5-Triphosphoribosyltransferase (rxn09320_c), EC 2.4.2.52, 2.7.8.25
   ATP + Dephospho-CoA <=> 2'-(5''-triphosphoribosyl)-3'-dephospho-CoA + Adenine  (cytosol)
   Genes: hia:H733_0715

Carbon fixation in photosynthetic organisms
1. Transketolase, Putative (rxn31366_c), EC 2.2.1.1
   D-fructose-6-phosphate + Glyceraldehyde3-phosphate <=> D-Xylulose5-phosphate + D-Erythrose4-phosphate  (cytosol)
   Genes: hia:H733_1418
2. Sedoheptulose 1,7-Bisphosphate D-Glyceraldehyde-3-Phosphate-Lyase (rxn31868_c), EC 4.1.2.-, 4.1.2.13
   Glycerone-phosphate + D-Erythrose4-phosphate <=> Sedoheptulose 1,7-bisphosphate  (cytosol)
   Genes: hia:H733_0406

Nitrogen metabolism
1. ammonia:ferricytochrome-c oxidoreductase (rxn03978_c), EC 1.7.2.2
   6 Cytochrome c3+ + 2 H2O + NH3 <=> Nitrite + 6 Cytochrome c2+ + 7 H+  (cytosol)
   Genes: hia:H733_1500 or dgi:Desgi_2981 or dma:DMR_06510 or prag:EKN56_20175 or senb:BN855_43540 or stm:STM4281 or hik:HifGL_000732
2. ATP:carbamate phosphotransferase (rxn01016_c), EC 2.7.2.2
   Carbamate + ATP <=> ADP + Carbamoylphosphate  (cytosol)
   Genes: haxi:HAALTHF_04080n or hit:NTHI0734

glycerol degradation V
1. Phosphoenolpyruvate:glycerone phosphotransferase (rxn00745_c), EC 2.7.1.121
   Phosphoenolpyruvate + Glycerone => Pyruvate + Glycerone-phosphate  (cytosol)
   Genes: parr:EOJ32_14045 or cub:BJK06_17685

C5-Branched dibasic acid metabolism
1. Itaconate--CoA ligase (ADP-forming) (rxn30152_c), EC 6.2.1.5
   Itaconate + ATP + CoA <=> Itaconyl-CoA + ADP + Phosphate  (cytosol)
   Genes: hia:H733_1258 or hia:H733_1259

mannosylfructose biosynthesis
1. GDP-mannose: D-fructose-6-phosphate 2-alpha-D-mannosyltransferase (rxn15878_c), EC 2.4.1.246
   GDP-mannose + 6-O-phosphonato-beta-D-fructofuranose <=> Mannosylfructose 6-phosphate + GDP  (cytosol)
   Genes: mmed:Mame_02236

cyanate degradation
1. Carbonic acid hydro-lyase (rxn37640_c), EC 4.2.1.1
   H+ + H2CO3 <=> H2O + CO2  (cytosol)
   Genes: hia:H733_0927

enterobacterial common antigen biosynthesis
1. Udp-N-Acetyl-D-Glucosamine:Undecaprenyl-Phosphate N-Acetyl-D-Glucosamine Phosphotransferase (rxn08040_c), EC 2.7.8.33
   UDP-N-acetylglucosamine + Undecaprenylphosphate <=> Undecaprenyl diphospho N-acetyl-glucosamine + UMP  (cytosol)
   Genes: hit:NTHI2025 or gur:Gura_3046

Cyanoamino acid metabolism
1. (R)-Prunasin beta-D-glucohydrolase (rxn15343_c), EC 3.2.1.118
   H2O + (R)-Prunasin <=> Mandelonitrile + ALPHA-D-GLUCOSE  (cytosol)
   Genes: now:GBF35_11770 or noa:BKM31_32915
2. amygdalin beta-glucosidase (rxn15387_c), EC 3.2.1.117
   (R)-Prunasin + ALPHA-D-GLUCOSE <=> (R)-Amygdalin + H2O  (cytosol)
   Genes: now:GBF35_11770 or noa:BKM31_32915

Phenylpropanoid biosynthesis
1. Beta-D-Glucosyl-2-Coumarinate Glucohydrolase (rxn33569_c), EC 3.2.1.21
   beta-D-Glucosyl-2-coumarinate + H2O <=> beta-D-Glucose + 2-Coumarinate  (cytosol)
   Genes: now:GBF35_11770 or noa:BKM31_32915

Biosynthesis of unsaturated fatty acids
1. rxn07573 (rxn07573_c), EC 1.1.1.-
   3-Oxostearoyl-CoA + NADPH + H+ <=> 3-Hydroxystearoyl-CoA + NADP  (cytosol)
   Genes: hia:H733_0039

superpathway of (Kdo)2-lipid A biosynthesis
1. D-Arabinose-5-Phosphate Aldose-Ketose-Isomerase (rxn32044_c), EC 5.3.1.13
   D-Ribulose5-phosphate <=> D-Arabinose5-phosphate  (cytosol)
   Genes: hia:H733_0808

molybdenum cofactor biosynthesis
1. ATP:molybdopterin adenylyltransferase (rxn16574_c), EC 2.7.7.75
   Molybdopterin + ATP <=> 5'-O-{[({[(5aR,8R,9aR)-2-amino-4-oxo-6-sulfanyl-7-sulfido-3,5,5a,8,9a,10-hexahydro-4H-pyrano[3,2-g]pteridin-8-yl]methoxy}phosphinato)oxy]phosphinato}adenosine + PPi  (cytosol)
   Genes: hia:H733_0231 or rpne:NCTC8284_03738
2. Adenylyl-Molybdopterin:Molybdate Molybdate Transferase (Amp-Forming) (rxn16583_c), EC 2.10.1.1
   Molybdate + H+ + 5'-O-{[({[(5aR,8R,9aR)-2-amino-4-oxo-6-sulfanyl-7-sulfido-3,5,5a,8,9a,10-hexahydro-4H-pyrano[3,2-g]pteridin-8-yl]methoxy}phosphinato)oxy]phosphinato}adenosine <=> Mo-molybdopterin + H2O + AMP  (cytosol)
   Genes: aai:AARI_04680 or masw:AM586_22585 or iva:Isova_2221 or hia:H733_0991 or asr:WL1483_2535

superpathway of cytosolic glycolysis (plants), pyruvate dehydrogenase and TCA cycle
1. 2-Oxoglutarate dehydrogenase complex (rxn17745_c), EC 1.2.1.M9, 1.2.4.2, 1.8.1.4
   NAD + CoA + 2-Oxoglutarate <=> NADH + CO2 + Succinyl-CoA  (cytosol)
   Genes: hia:H733_0822 or spho:C3E99_02635 or hif:HIBPF_06070 or hia:H733_0823

Butanoate metabolism
1. RXN-8889 (rxn25216_c), EC 2.8.3.-
   4-Hydroxybutanoate + Acetyl-CoA <=> 4-Hydroxybutyryl-CoA + Acetate  (cytosol)
   Genes: arf:AR1Y2_2846

Naphthalene degradation
1. Alcohol:Nad+ Oxidoreductase (rxn31891_c), EC 1.1.1.1
   (2-Naphthyl)methanol + NAD <=> 2-Naphthaldehyde + NADH + H+  (cytosol)
   Genes: hia:H733_0069
2. 1-Hydroxymethylnaphthalene:Nad+ Oxidoreductase (rxn04726_c), EC 1.1.1.1
   1-Naphthalenemethanol + NAD <=> 1-Naphthaldehyde + NADH + H+  (cytosol)
   Genes: hia:H733_0069

Fatty Acid Degradation
1. primary_alcohol:NAD+ oxidoreductase (rxn05871_c), EC 1.1.1.1, 1.1.1.71
   1-Alcohol + NAD <=> RCHO + NADH + H+  (cytosol)
   Genes: hia:H733_0069
2. Probable Enoyl-Coa Hydratase/Isomerase (rxn34630_c), EC 4.2.1.-, 4.2.1.17, 4.2.1.55
   Crotonyl-CoA + H2O <=> (S)-3-Hydroxybutyryl-CoA  (cytosol)
   Genes: dex:HWD60_13890

Tyrosine metabolism
1. 3,4-Dihydroxyphenylglycolaldehyde Reductase (rxn38318_c), EC 1.1.1.1
   3,4-Dihydroxymandelaldehyde + NADH + H+ <=> 3,4-Dihydroxyphenylethyleneglycol + NAD  (cytosol)
   Genes: hia:H733_0069

Retinol metabolism
1. Retinol Dehydrogenase (rxn32074_c), EC 1.1.1.1, 1.1.1.105
   Retinol + NAD <=> Retinal + NADH + H+  (cytosol)
   Genes: hia:H733_0069

pyruvate fermentation to acetate and lactate I
1. Pyruvate Dehydrogenase (rxn30418_c), EC 1.2.1.-, 1.2.1.M10, 1.2.4.1
   NAD + CoA + Pyruvate <=> NADH + CO2 + Acetyl-CoA  (cytosol)
   Genes: hia:H733_0852 or spho:C3E99_02635 or hif:HIBPF_06070 or hia:H733_0851

Taurine and hypotaurine metabolism
1. Acetyl-Coa:Phosphate Acetyltransferase (rxn34298_c), EC 2.3.1.8
   Phosphate + Acetyl-CoA <=> Acetylphosphate + CoA  (cytosol)
   Genes: hia:H733_1252
2. Acetate Kinase (Ec:2.7.2.1) (rxn34299_c), EC 2.7.2.15
   ATP + Acetate <=> ADP + Acetylphosphate  (cytosol)
   Genes: hiz:R2866_1199

Glycosphingolipid biosynthesis - ganglio series
1. N-Acetyl-D-galactosaminyl-(N-acetylneuraminyl)-D-galactosyl-D- glucosylceramide N-acetylhexosaminohydrolase (rxn15478_c), EC 3.2.1.52
   GM2 + H2O <=> N-Acetyl-beta-D-galactosamine + GM3  (cytosol)
   Genes: gdj:Gdia_1396

Sphingolipid metabolism
1. Sulfatide sulfohydrolase (rxn06798_c), EC 3.1.6.1, 3.1.6.8
   Sulfatide + H2O <=> Sulfate + H+ + Cerebroside  (cytosol)
   Genes: vir:X953_15095
2. Acylneuraminyl hydrolase (rxn15443_c), EC 3.2.1.18
   Cerebroside + 5-acetamido-3,5-dideoxy-D-glycero-beta-D-galacto-non-2-ulopyranosonate <=> GM4 + H2O  (cytosol)
   Genes: ooi:A6A10_02535 or mgra:A4G16_10650

Kdo transfer to lipid IVA III (Chlamydia)
1. Cmp-3-Deoxy-D-Manno-Oct-2-Ulosonate:(Kdo)2-Lipid Iva 3-Deoxy-D-Manno-Oct-2-Ulosonate Transferase [(2->8) Glycosidic Bond-Forming] (rxn16607_c), EC 2.4.99.14
   CMP-KDO + kdo2-lipid iva <=> Kdo3-lipid IVA + CMP + H+  (cytosol)
   Genes: hor:Hore_18890 or hia:H733_0542

D-Alanine metabolism
1. ALAR (rxn38030_c), EC 5.1.1.1
   L-Alanine <=> D-Alanine  (cytosol)
   Genes: hia:H733_1165
2. ALAALAr (rxn38070_c), EC 6.3.2.4
   ATP + 2 D-Alanine => ADP + Phosphate + H+ + Ala-Ala  (cytosol)
   Genes: amt:Amet_3744 or hia:H733_1316

Lipoic acid metabolism
1. octanoyl-[acp]:protein N6-octanoyltransferase (rxn07580_c), EC 2.3.1.181
   Apoprotein + Octanoyl-ACP <=> Protein N6-(octanoyl)lysine + H+ + ACP  (cytosol)
   Genes: hit:NTHI0034

Aminobenzoate degradation
1. vanillin:NAD oxidoreductase (rxn03969_c), EC 1.2.1.67
   Vanillin + H2O + NAD <=> Vanillate + NADH + 2 H+  (cytosol)
   Genes: phr:C6569_00880 or pstg:E8M01_18255
2. Acylamide aminohydrolase (rxn03869_c), EC 3.5.1.4
   Benzamide + H2O => Benzoate + NH3  (cytosol)
   Genes: lagg:B0E33_10030

Xylene degradation
1. 2-Hydroxy-5-Methyl-Cis,Cis-Muconate 2-Oxo-5-Methyl-Cis-Muconate Isomerase (rxn03690_c), EC 5.3.2.-
   2-Hydroxy-5-methyl-cis,cis-muconate <=> 2-Oxo-5-methyl-cis-muconate  (cytosol)
   Genes: byi:BYI23_B008580

beta-Alanine metabolism
1. Malonyl-CoA Decarboxylase (rxn32740_c), EC 4.1.1.9
   H+ + Malonyl-CoA => CO2 + Acetyl-CoA  (cytosol)
   Genes: sme:SMa0151
2. 3-Hydroxypropionyl-CoA hydro-lyase (rxn32064_c), EC 4.2.1.116, 4.2.1.17
   3-Hydroxypropanoyl-CoA <=> Acrylyl-CoA + H2O  (cytosol)
   Genes: dex:HWD60_13890

Toluene degradation
1. Toluene,NADPH:oxogen oxidoreductase (2-hydroxylating) (rxn02540_c), EC 1.14.13.7
   Toluol + NADPH + O2 + H+ => o-Cresol + H2O + NADP  (cytosol)
   Genes: aql:BXU06_12775
2. o-Cresol,NADPH:oxogen oxidoreductase (2-hydroxylating) (rxn02577_c), EC 1.14.13.7
   NADPH + O2 + H+ + o-Cresol => 3-Methylcatechol + H2O + NADP  (cytosol)
   Genes: aql:BXU06_12775

Limonene and pinene degradation
1. 4-isopropenyl-7-methyloxepan-2-one lactonohydrolase (rxn14136_c), EC 3.1.1.83
   (4S,7R)-4-Isopropenyl-7-methyl-2-oxo-oxepanone + H2O => (3S)-6-Hydroxy-3-isopropenyl-heptanoate + H+  (cytosol)
   Genes: kphy:AOZ06_24390

Caprolactam degradation
1. epsilon-Caprolactone lactonohydrolase (rxn02663_c), EC 3.1.1.-, 3.1.1.17
   2-Oxepanone + H2O => 6-Hydroxyhexanoate + H+  (cytosol)
   Genes: kphy:AOZ06_24390

Steroid hormone biosynthesis
1. Estrone 3-sulfate sulfohydrolase (rxn02798_c), EC 3.1.6.1, 3.1.6.2
   Estrone 3-sulfate + H2O => Estrone + Sulfate + H+  (cytosol)
   Genes: vir:X953_15095

Biosynthesis of ansamycins
1. 1-deoxy-1-imino-D-erythrose 4-phosphate synthase (rxn38499_c), EC 2.2.1.1
   Aminofructose 6-phosphate + ribose-5-phosphate <=> Iminoerythrose 4-phosphate + Sedoheptulose7-phosphate  (cytosol)
   Genes: hia:H733_1418

Lysine degradation
1. L-Lysine 2,3-aminomutase (rxn00321_c), EC 5.4.3.2
   L-Lysine <=> L-beta-Lysine  (cytosol)
   Genes: pbs:Plabr_0677

base-degraded thiamine salvage
1. 4-amino-5-aminomethyl-2-methylpyrimidine aminohydrolase (rxn16839_c), EC 3.5.99.2
   NH3 + Toxopyrimidine => (4-amino-2-methylpyrimidin-5-yl)methanaminium + H2O + H+  (cytosol)
   Genes: hia:H733_0251

Styrene degradation
1. Acrylamidase (rxn38278_c), EC 3.5.1.4
   Acrylamide + H2O => Acrylate + NH3  (cytosol)
   Genes: lagg:B0E33_10030

unsaturated, even numbered fatty acid beta-oxidation
1. Atech2 (rxn32636_c), EC 4.2.1.119, 4.2.1.17, 4.2.1.55
   3-Hydroxybutanoyl-CoA <=> H2O + Crotonyl-CoA  (cytosol)
   Genes: dex:HWD60_13890

L-methionine biosynthesis IV (archaea)
1. rxn41427_c, EC 2.8.1.m
   2 Reduced-ferredoxins + 3 H+ + H2S + L-Aspartate4-semialdehyde <=> 2 Oxidized-ferredoxins + H2O + Homocysteine  (cytosol)

pyoverdine I biosynthesis
1. RXN-11126 (rxn21417_c)
   2 N5-formyl-N5-hydroxy-L-ornithine + L-Glutamate + L-Lysine + L-Arginine + 2 L-Serine + L-Tyrosine + 2 L-Threonine + L-2,4-Diaminobutyrate <=> ferribactin + 12 H2O  (cytosol)
2. rxn42091_c
   11 ATP + L-Glutamate + L-Lysine + L-Arginine + 2 L-Serine + L-Tyrosine + 2 L-Threonine + L-2,4-Diaminobutyrate + 2 N5-formyl-N5-hydroxy-L-ornithine <=> H2O + 11 PPi + 11 AMP + 22 H+ + ferribactin  (cytosol)

superpathway of fatty acid biosynthesis initiation (E. coli)
1. Malonyl-[Acyl-Carrier-Protein] Carboxy-Lyase (rxn08861_c), EC 2.3.1.-, 2.3.1.41, 4.1.1.-
   Malonyl-acyl-carrierprotein- <=> CO2 + Acetyl-ACP  (cytosol)

L-lysine biosynthesis I
1. L-Aspartate-4-Semialdehyde Hydro-Lyase (Adding Pyruvate And Cyclizing) (rxn01644_c), EC 4.2.1.52
   Pyruvate + L-Aspartate4-semialdehyde => Dihydrodipicolinate + 2 H2O + H+  (cytosol)

iron reduction and absorption
1. RXN-9458.ce (rxn25583_c)
   2 Fe2+ [extracellular] <=> 2 Fe2+ [cytosol]

assimilatory sulfate reduction II
1. SULFITE-REDUCTASE-FERREDOXIN-RXN (rxn27266_c), EC 1.8.7.1
   3 H2O + H2S + 6 Oxidized-ferredoxins <=> 6 H+ + Sulfite + 6 Reduced-ferredoxins  (cytosol)

hydrogen production I
1. bifurcating [FeFe] hydrogenase (rxn22535_c), EC 1.12.1.4
   2 H2 + NAD + 2 Oxidized-ferredoxins <=> NADH + 3 H+ + 2 Reduced-ferredoxins  (cytosol)

nitrite-dependent anaerobic methane oxidation
1. R09996 (rxn16842_c)
   2 NO <=> O2 + N2  (cytosol)

1,3-propanediol biosynthesis (engineered)
1. D-glucose transport in via proton symport (rxn05573_c)
   D-Glucose [extracellular] + H+ [extracellular] <=> D-Glucose [cytosol] + H+ [cytosol]

nitrogen fixation II (flavodoxin)
1. Reduced Flavodoxin:Dinitrogen Oxidoreductase (Atp-Hydrolysing) (rxn20288_c), EC 1.19.6.1
   H2O + ATP + 7 H+ + N2 + 6 Reduced-flavodoxins <=> ADP + Phosphate + 2 NH3 + 6 Oxidized-flavodoxins  (cytosol)